GCA_000165735.1 (dienerlab/2026_strain_course): L-tyrosine degradation I
Organism: an organism or community that the file does not name
13 reactions and 3 genes.

1. 4-fumarylacetoacetate fumarylhydrolase (rxn00993_c0), EC 3.7.1.2
   H2O + Fumarylacetoacetate → H+ + Fumarate + Acetoacetate  (cytosol)
   Genes: GL538208_1_438

2. methionine aminotransferase (rxn11208_c0), EC 2.6.1.1, 2.6.1.57, 2.6.1.5, 2.6.1.27
   L-Tyrosine + 4-methylthio 2-oxobutyrate ⇌ L-Methionine + p-hydroxyphenylpyruvate  (cytosol)
   Genes: GL538184_1_100 or GL538194_1_13

3. 2-keto-4-methylthiobutyrate transamination (rxn05108_c0), EC 2.6.1.1, 2.6.1.57, 2.6.1.27
   L-Glutamate + 4-methylthio 2-oxobutyrate ⇌ L-Methionine + 2-Oxoglutarate  (cytosol)
   Genes: GL538184_1_100 or GL538194_1_13

4. L-Aspartate:2-oxoglutarate aminotransferase (rxn00260_c0), EC 2.6.1.1, 2.6.1.57, 2.6.1.27
   2-Oxoglutarate + L-Aspartate ⇌ Oxaloacetate + L-Glutamate  (cytosol)
   Genes: GL538184_1_100 or GL538194_1_13

5. L-Tryptophan:2-oxoglutarate aminotransferase (rxn00483_c0), EC 2.6.1.1, 2.6.1.57, 2.6.1.27
   2-Oxoglutarate + L-Tryptophan ⇌ L-Glutamate + Indolepyruvate  (cytosol)
   Genes: GL538184_1_100 or GL538194_1_13

6. L-Phenylalanine:2-oxoglutarate aminotransferase (rxn00493_c0), EC 2.6.1.1, 2.6.1.57, 2.6.1.27
   2-Oxoglutarate + L-Phenylalanine ⇌ L-Glutamate + Phenylpyruvate  (cytosol)
   Genes: GL538184_1_100 or GL538194_1_13

7. L-Tyrosine:2-oxoglutarate aminotransferase (rxn00527_c0), EC 2.6.1.1, 2.6.1.57, 2.6.1.27
   2-Oxoglutarate + L-Tyrosine ⇌ L-Glutamate + p-hydroxyphenylpyruvate  (cytosol)
   Genes: GL538184_1_100 or GL538194_1_13

8. L-Cysteine:2-oxoglutarate aminotransferase (rxn00647_c0), EC 2.6.1.1, 2.6.1.57, 2.6.1.27
   2-Oxoglutarate + L-Cysteine ⇌ L-Glutamate + Mercaptopyruvate  (cytosol)
   Genes: GL538184_1_100 or GL538194_1_13

9. L-Cysteate:2-oxoglutarate aminotransferase (rxn01757_c0), EC 2.6.1.1, 2.6.1.57, 2.6.1.27
   2-Oxoglutarate + L-Cysteate ⇌ L-Glutamate + 3-Sulfopyruvate  (cytosol)
   Genes: GL538184_1_100 or GL538194_1_13

10. 3-Sulfino-L-alanine:2-oxoglutarate aminotransferase (rxn01906_c0), EC 2.6.1.1, 2.6.1.57, 2.6.1.27
   2-Oxoglutarate + 3-Sulfinoalanine ⇌ L-Glutamate + 3-Sulfinopyruvate  (cytosol)
   Genes: GL538184_1_100 or GL538194_1_13

11. 5-Hydroxy-L-tryptophan:2-oxoglutarate aminotransferase (rxn01947_c0), EC 2.6.1.1, 2.6.1.57, 2.6.1.27
   2-Oxoglutarate + 5-Hydroxy-L-tryptophan ⇌ L-Glutamate + 5-Hydroxyindolepyruvate  (cytosol)
   Genes: GL538184_1_100 or GL538194_1_13

12. L-erythro-4-Hydroxyglutamate:2-oxoglutarate aminotransferase (rxn15507_c0), EC 2.6.1.1, 2.6.1.57, 2.6.1.27
   2-Oxoglutarate + (2S,4R)-2-amino-4-hydroxypentanedioate ⇌ L-Glutamate + (2R)-2-hydroxy-4-oxopentanedioate  (cytosol)
   Genes: GL538184_1_100 or GL538194_1_13

13. L-arogenate:2-oxoglutarate aminotransferase (rxn01270_c0), EC 2.6.1.1, 2.6.1.57, 2.6.1.27
   Oxaloacetate + Pretyrosine ⇌ L-Aspartate + Prephenate  (cytosol)
   Genes: GL538184_1_100 or GL538194_1_13